One subsystem of SRR9274765.asm1 (Gibbons-Lab/2021_microbiome_course_data), a genome-scale metabolic model of an organism or community that the file does not name: 30 reactions and 15 genes.
The model file names no subsystems; reactions are grouped by the subsystem or pathway that their identifiers have in BiGG, VMH, KEGG or MetaCyc, so a group may be only a fragment of its pathway.

1. D-alanine-D-alanine dipeptidase, EC 3.4.13.22
   D-Alanyl-D-alanine + H2O -> 2 D-Alanine  (cytosol)
   Genes: k141_137_12

2. D alanine D alanine dipeptidase, EC 3.4.13.22
   D-Alanyl-D-alanine + H2O -> 2 D-Alanine  (periplasm)

3. Murein D,D-endopeptidase (murein3px4p) (periplasm)
   H2O + Two disacharide linked murein units, tripeptide crosslinked tetrapeptide (A2pm->D-ala) (middle of chain) -> Two linked disacharide tetrapeptide and tripeptide murein units (uncrosslinked, middle of chain)  (periplasm)
   Genes: k141_13_2 or k141_144_5

4. Murein lytic transglycosylase (murein4p3p) (periplasm)
   Two linked disacharide tetrapeptide and tripeptide murein units (uncrosslinked, middle of chain) -> N-Acetyl-D-glucosamine(anhydrous)N-Acetylmuramyl-tripeptide + N-Acetyl-D-glucosamine(anhydrous)N-Acetylmuramyl-tetrapeptide  (periplasm)
   Genes: k141_150_3 or k141_160_126 or k141_164_10 or k141_66_46

5. GlcNAc-anhMurNAc tripeptide transport in via proton symport (periplasm)
   N-Acetyl-D-glucosamine(anhydrous)N-Acetylmuramyl-tripeptide [periplasm] + H+ [periplasm] -> N-Acetyl-D-glucosamine(anhydrous)N-Acetylmuramyl-tripeptide [cytosol] + H+ [cytosol]
   Genes: k141_23_15

6. N-Acetyl-D-glucosamine(anhydrous)N-Acetylmuramyl-tripeptide amidase
   N-Acetyl-D-glucosamine(anhydrous)N-Acetylmuramyl-tripeptide + H2O -> L-alanine-D-glutamate-meso-2,6-diaminoheptanedioate + N-Acetyl-D-glucosamine(anhydrous)N-Acetylmuramic acid  (cytosol)
   Genes: k141_179_74

7. L-alanyl-gamma-D-glutamyl-meso-diaminopimelate hydrolase
   L-alanine-D-glutamate-meso-2,6-diaminoheptanedioate + H2O -> Meso-2,6-Diaminoheptanedioate + L-alanine-D-glutamate  (cytosol)

8. L-alanyl-gamma-glutamate epimerase, EC 5.1.1.20
   L-alanine-D-glutamate <-> L-alanine-L-glutamate  (cytosol)

9. L-alanyl-gamma-L-glutamate peptidase, EC 3.4.13.18
   L-alanine-L-glutamate + H2O -> L-Alanine + L-Glutamate  (cytosol)
   Genes: k141_160_141 or k141_30_2

10. UDP-N-acetylmuramate:L-alanyl-gamma-D-glutamyl-meso-diaminopimelate ligase
   L-alanine-D-glutamate-meso-2,6-diaminoheptanedioate + ATP + UDP-N-acetylmuramate -> ADP + H+ + Phosphate + UDP-N-acetylmuramoyl-L-alanyl-D-gamma-glutamyl-meso-2,6-diaminopimelate  (cytosol)
   Genes: k141_182_36

11. N-Acetyl-D-glucosamine(anhydrous)N-Acetylmuramyl beta -1,4-N-acetylglucosaminidase
   N-Acetyl-D-glucosamine(anhydrous)N-Acetylmuramic acid + H2O -> N-Acetyl-D-glucosamine + 1,6-anhydrous-N-Acetylmuramate  (cytosol)

12. N-acetylglucosamine kinase, EC 2.7.1.59
   N-Acetyl-D-glucosamine + ATP -> N-Acetyl-D-glucosamine 6-phosphate + ADP + H+  (cytosol)

13. 1,6-anhydrous-N-Acetylmuramate kinase
   1,6-anhydrous-N-Acetylmuramate + ATP + H2O -> N-acetylmuramate 6-phosphate + ADP + H+  (cytosol)

14. N-Acetyl-D-glucosamine(anhydrous)N-Acetylmuramyl-tripeptide beta -1,4-N-acetylglucosaminidase
   N-Acetyl-D-glucosamine(anhydrous)N-Acetylmuramyl-tripeptide + H2O -> N-Acetyl-D-glucosamine + 1,6-anhydrous-N-Acetylmuramyl-tripeptide  (cytosol)

15. Anhydrous-N-Acetylmuramyl-tripeptide amidase
   1,6-anhydrous-N-Acetylmuramyl-tripeptide + H2O -> L-alanine-D-glutamate-meso-2,6-diaminoheptanedioate + 1,6-anhydrous-N-Acetylmuramate  (cytosol)
   Genes: k141_179_74

16. N-Acetyl-D-glucosamine(anhydrous)N-Acetylmuramyl-tetrapeptide amidase (periplasm)
   N-Acetyl-D-glucosamine(anhydrous)N-Acetylmuramyl-tetrapeptide + H2O -> L-alanine-D-glutamate-meso-2,6-diaminoheptanedioate-D-alanine + N-Acetyl-D-glucosamine(anhydrous)N-Acetylmuramic acid  (periplasm)
   Genes: k141_179_74

17. Tetrapeptide L,D-carboxypeptidase (periplasm)
   L-alanine-D-glutamate-meso-2,6-diaminoheptanedioate-D-alanine + H2O -> L-alanine-D-glutamate-meso-2,6-diaminoheptanedioate + D-Alanine  (periplasm)
   Genes: k141_144_5

18. GlcNAc-anhMurNAc transport in via proton symport (periplasm)
   N-Acetyl-D-glucosamine(anhydrous)N-Acetylmuramic acid [periplasm] + H+ [periplasm] -> N-Acetyl-D-glucosamine(anhydrous)N-Acetylmuramic acid [cytosol] + H+ [cytosol]
   Genes: k141_23_15

19. N-Acetyl-D-glucosamine(anhydrous)N-Acetylmuramyl-tetrapeptide L,D-carboxypeptidase (periplasmic)
   N-Acetyl-D-glucosamine(anhydrous)N-Acetylmuramyl-tetrapeptide + H2O -> D-Alanine + N-Acetyl-D-glucosamine(anhydrous)N-Acetylmuramyl-tripeptide  (periplasm)
   Genes: k141_144_5

20. GlcNAc-anhMurNAc tetrapeptide transport in via proton symport (periplasm)
   N-Acetyl-D-glucosamine(anhydrous)N-Acetylmuramyl-tetrapeptide [periplasm] + H+ [periplasm] -> N-Acetyl-D-glucosamine(anhydrous)N-Acetylmuramyl-tetrapeptide [cytosol] + H+ [cytosol]
   Genes: k141_23_15

21. N-Acetyl-D-glucosamine(anhydrous)N-Acetylmuramyl-tetrapeptide amidase
   N-Acetyl-D-glucosamine(anhydrous)N-Acetylmuramyl-tetrapeptide + H2O -> L-alanine-D-glutamate-meso-2,6-diaminoheptanedioate-D-alanine + N-Acetyl-D-glucosamine(anhydrous)N-Acetylmuramic acid  (cytosol)
   Genes: k141_179_74

22. UDP-N-acetylmuramate:L-alanyl-gamma-D-glutamyl-meso-diaminopimelate-D-alanine ligase
   L-alanine-D-glutamate-meso-2,6-diaminoheptanedioate-D-alanine + ATP + UDP-N-acetylmuramate -> ADP + H+ + Phosphate + UDP-N-acetylmuramoyl-L-alanyl-D-gamma-glutamyl-meso-2,6-diaminopimelate-D-alanine  (cytosol)
   Genes: k141_182_36

23. UDP-N-acetylmuramoyl-L-alanyl-D-gamma-glutamyl-meso-2,6-diaminopimelate-D-alanine L,D-carboxypeptidase
   H2O + UDP-N-acetylmuramoyl-L-alanyl-D-gamma-glutamyl-meso-2,6-diaminopimelate-D-alanine -> D-Alanine + UDP-N-acetylmuramoyl-L-alanyl-D-gamma-glutamyl-meso-2,6-diaminopimelate  (cytosol)

24. Murein D,D-endopeptidase (murein4px4px4p) (periplasm)
   H2O + Three disacharide linked murein units (tetrapeptide crosslinked tetrapeptide (A2pm->D-ala) & tetrapeptide corsslinked tetrapeptide (A2pm->D-ala)) (middle of chain) -> Three disacharide linked murein units (tetrapeptide crosslinked tetrapeptide (A2pm->D-ala), one uncrosslinked tetrapaptide) (middle of chain)  (periplasm)
   Genes: k141_13_2 or k141_144_5

25. Murein lytic transglycosylase (murein4px4p4p) (periplasm)
   Three disacharide linked murein units (tetrapeptide crosslinked tetrapeptide (A2pm->D-ala), one uncrosslinked tetrapaptide) (middle of chain) -> N-Acetyl-D-glucosamine(anhydrous)N-Acetylmuramyl-tetrapeptide + Two disacharide linked murein units, tetrapeptide corsslinked tetrapeptide (A2pm->D-ala) (middle of chain)  (periplasm)
   Genes: k141_150_3 or k141_160_126 or k141_164_10 or k141_66_46

26. Murein D,D-endopeptidase (murein4px4p) (periplasm)
   H2O + Two disacharide linked murein units, tetrapeptide corsslinked tetrapeptide (A2pm->D-ala) (middle of chain) -> Two linked disacharide tetrapeptide murein units (uncrosslinked, middle of chain)  (periplasm)
   Genes: k141_13_2 or k141_144_5

27. Murein lytic transglycosylase (murein4p4p) (periplasm)
   Two linked disacharide tetrapeptide murein units (uncrosslinked, middle of chain) -> 2 N-Acetyl-D-glucosamine(anhydrous)N-Acetylmuramyl-tetrapeptide  (periplasm)
   Genes: k141_150_3 or k141_160_126 or k141_164_10 or k141_66_46

28. Murein L,D-endopeptidase (murein3px3p) (periplasm)
   H2O + Two disacharide linked murein units, tripeptide crosslinked tripeptide (A2pm->A2pm) (middle of chain) -> Two linked disacharide tripeptide murein units (uncrosslinked, middle of chain)  (periplasm)
   Genes: k141_127_6 or k141_13_2 or k141_148_19 or k141_182_52

29. Murein lytic transglycosylase (murein3p3p) (periplasm)
   Two linked disacharide tripeptide murein units (uncrosslinked, middle of chain) -> 2 N-Acetyl-D-glucosamine(anhydrous)N-Acetylmuramyl-tripeptide  (periplasm)
   Genes: k141_150_3 or k141_160_126 or k141_164_10 or k141_66_46

30. Murein L,D-endopeptidase (murein5px3p) (periplasm)
   H2O + Two disacharide linked murein units, pentapeptide corsslinked tripeptide (A2pm->A2pm) (middle of chain) -> Two linked disacharide pentapeptide and tripeptide murein units (uncrosslinked, middle of chain)  (periplasm)
   Genes: k141_127_6 or k141_13_2 or k141_148_19 or k141_182_52

Subsystem: Murein Recycling